Histidine metabolism in Eubacterium sp. 14-2
Subsystem of 1235790.0 (lanl/friendlyNets), a genome-scale metabolic model of Eubacterium sp. 14-2. It holds 10 reactions and 12 genes.
The model file names no subsystems; reactions are grouped by the subsystem or pathway that their identifiers have in BiGG, VMH, KEGG or MetaCyc, so a group may be only a fragment of its pathway.

- L-histidinol-phosphate + 2-Oxoglutarate <=> imidazole acetol-phosphate + L-Glutamate in the cytosol. 5-Amino-2-oxopentanoate:2-oxoglutarate aminotransferase (EC 2.6.1.9), encoded by EOT26689.1.
- ATP + PRPP => Phosphoribosyl-ATP + PPi + H+ in the cytosol. 1-(5-phospho-D-ribosyl)-ATP:diphosphate phospho-alpha-D-ribosyl-transferase (EC 2.4.2.17), encoded by EOT27779.1 or EOT27778.1.
- H2O + Phosphoribosyl-ATP => PPi + 2 H+ + Phosphoribosyl-AMP in the cytosol. Phosphoribosyl-ATP pyrophosphohydrolase (EC 3.6.1.31), encoded by EOT27775.1.
- Phosphoribosyl-AMP + H2O <=> phosphoribosylformiminoaicar-phosphate in the cytosol. 1-(5-phospho-D-ribosyl)-AMP 1,6-hydrolase (EC 3.5.4.19), encoded by EOT27775.1.
- H+ + phosphoribosylformiminoaicar-phosphate <=> phosphoribulosylformimino-AICAR-phosphate in the cytosol. N-(5'-Phospho-D-ribosylformimino)-5-amino-1- (5''-phospho-D-ribosyl)-4-imidazolecarboxamide ketol-isomerase (EC 5.3.1.16), encoded by EOT26574.1.
- L-Glutamine + phosphoribulosylformimino-AICAR-phosphate => D-erythro-imidazol-glycerol-phosphate + L-Glutamate + 2 H+ + AICAR in the cytosol. Imidazole-glycerol-3-phosphate synthase (EC 2.4.2.-, 4.1.3.-, 4.3.2.10), encoded by EOT24223.1 or EOT24224.1 or EOT28351.1 or EOT28352.1.
- D-erythro-imidazol-glycerol-phosphate => H2O + imidazole acetol-phosphate in the cytosol. D-erythro-1-(Imidazol-4-yl)glycerol 3-phosphate hydro-lyase (EC 4.2.1.19), encoded by EOT27776.1.
- H2O + L-histidinol-phosphate => L-Histidinol + Phosphate in the cytosol. L-Histidinol-phosphate phosphohydrolase (EC 3.1.3.15), encoded by EOT26895.1.
- NAD + L-Histidinol <=> L-Histidinal + NADH + H+ in the cytosol. L-Histidinol:NAD+ oxidoreductase (EC 1.1.1.23), encoded by EOT27777.1.
- H2O + NAD + L-Histidinal => L-Histidine + NADH + 2 H+ in the cytosol. L-Histidinal:NAD+ oxidoreductase (EC 1.1.1.23), encoded by EOT27777.1.

Genes: EOT26689.1, EOT27779.1, EOT27778.1, EOT26895.1, EOT27777.1, EOT27775.1, EOT26574.1, EOT24223.1, EOT24224.1, EOT28351.1, EOT28352.1, EOT27776.1